Lysine metabolism in Escherichia coli TW11681
Subsystem of AGORA2 Escherichia coli TW11681, a genome-scale metabolic model of Escherichia coli TW11681, version 2.01. It holds 15 reactions and 12 genes.

1. 4-hydroxy-tetrahydrodipicolinate synthase
   L-Aspartate 4-semialdehyde + Pyruvate <=> 4-hydroxy-tetrahydrodipicolinate + H2O + H+  (cytosol)
   Genes: 913088.3.2895.peg

2. 4-hydroxy-tetrahydrodipicolinate reductase
   4-hydroxy-tetrahydrodipicolinate + H+ + NADH <=> H2O + NAD+ + 2,3,4,5-Tetrahydrodipicolinate  (cytosol)
   Genes: 913088.3.2436.peg

3. tetrahydrodipicolinate succinylase, EC 2.3.1.117
   H2O + Succinyl-CoA + 2,3,4,5-Tetrahydrodipicolinate => CoA + N-Succinyl-2-L-amino-6-oxoheptanedioate  (cytosol)
   Genes: 913088.3.3583.peg

4. succinyldiaminopimelate transaminase, EC 2.6.1.17
   2-Oxoglutarate + N-Succinyl-LL-2,6-diaminoheptanedioate <=> L-glutamate + N-Succinyl-2-L-amino-6-oxoheptanedioate  (cytosol)
   Genes: 913088.3.1951_8.peg

5. 5-aminopentanoate:2-oxoglutarate aminotransferase, EC 2.6.1.48
   5-Aminopentanoate + 2-Oxoglutarate <=> L-glutamate + 5-Oxopentanoate  (cytosol)

6. glutarate-semialdehyde:NAD+ oxidoreductase, EC 1.2.1.20
   H2O + NAD+ + 5-Oxopentanoate <=> Glutarate + 2 H+ + NADH  (cytosol)

7. glutaryl-CoA synthetase, EC 6.2.1.6
   ATP + CoA + Glutarate => ADP + glutaryl-CoA(5-) + phosphate  (cytosol)

8. N-acetyl-L,L-diaminopimelate deacetylase, EC 3.5.1.47
   H2O + N6-Acetyl-LL-2,6-diaminoheptanedioate <=> LL-2,6-Diaminoheptanedioate + Acetate  (cytosol)
   Genes: 913088.3.791_17.peg

9. diaminopimelate epimerase, EC 5.1.1.7
   LL-2,6-Diaminoheptanedioate <=> meso-2,6-Diaminoheptanedioate  (cytosol)
   Genes: ESG_RS0103970

10. diaminopimelate decarboxylase, EC 4.1.1.20
   meso-2,6-Diaminoheptanedioate + H+ => CO2 + L-lysine  (cytosol)
   Genes: 913088.3.2771_21.peg or 913088.3.805_22.peg

11. Lysine 2,3-aminomutase (EC 5.4.3.2)
   L-lysine <=> (3S)-3,6-Diaminohexanoate  (cytosol)
   Genes: ESG_RS0100765

12. lysine decarboxylase, EC 4.1.1.18
   H+ + L-lysine => 1,5-Diaminopentane + CO2  (cytosol)
   Genes: ESG_RS0109175 or ESG_RS0117780

13. Cadaverine aminotranferase
   1,5-Diaminopentane + 2-Oxoglutarate => L-glutamate + H2O + H+ + Piperideine  (cytosol)

14. Piperideine dehydrogenase, EC 1.5.1
   2 H2O + NAD+ + Piperideine => 5-Aminopentanoate + H+ + NADH  (cytosol)

15. succinyl-diaminopimelate desuccinylase, EC 3.5.1.18
   H2O + N-Succinyl-LL-2,6-diaminoheptanedioate => LL-2,6-Diaminoheptanedioate + Succinate  (cytosol)
   Genes: 913088.3.2888.peg